# Phosphatidylethanolamine Biosynthesis PE(18:1(9Z)/18:3(9Z,12Z,15Z)) (SMP0087665, PW088684)

Organism: Rattus norvegicus
Category: Metabolite Pathway / Metabolic
Propagated by homology from PW016140

## Summary
Phosphatidylethanolamines (PE) are a class of phospholipids that incorporate a phosphoric acid headgroup into a diacylglycerol backbone. They are the second most abundant phospholipid in eukaryotic cell membranes, and contrary to phosphatidylcholine, it is concentrated with phosphatidylserine in the cell membrane's inner leaflet. In the visualization, all enzymes that are dark green in colour are membrane-localized. The first pathway synthesizes phosphatidylethanolamine from ethanolamine via the Kennedy pathway. First, the cytosol-localized enzyme choline/ethanolamine kinase catalyzes the conversion of choline into phosphocholine. Second, choline-phosphate cytidylyltransferase, localized to the endoplasmic reticulum membrane, catalyzes the conversion of phosphocholine to CDP-choline. Last, choline/ethanolaminephosphotransferase catalyzes phosphatidylcholine biosynthesis from CDP-choline. It requires either magnesium or manganese ions as cofactors. Phosphatidylethanolamine is also synthesized from phosphatidylserine at the mitochondrial inner membrane by phosphatidylserine decarboxylase. Phosphatidylserine, itself, is synthesized using a base-exchange reaction with phosphatidylcholine. This reaction is catalyzed by phosphatidylserine synthase which is located in the endoplasmic reticulum membrane.

## Steps
1. PC(18:1(9Z)/18:3(9Z,12Z,15Z)) + L-Serine => Choline + PS(18:1(9Z)/18:3(9Z,12Z,15Z)); enzyme: Phosphatidylserine synthase 1 (Ptdss1); EC 2.7.8.-
2. Transport: PS(18:1(9Z)/18:3(9Z,12Z,15Z)) [Endoplasmic Reticulum Membrane] => PS(18:1(9Z)/18:3(9Z,12Z,15Z)) [Mitochondrial Inner Membrane]
3. PS(18:1(9Z)/18:3(9Z,12Z,15Z)) => PE(18:1(9Z)/18:3(9Z,12Z,15Z)) + Carbon dioxide; enzyme: Phosphatidylserine decarboxylase proenzyme, mitochondrial (Pisd)
4. Transport: PE(18:1(9Z)/18:3(9Z,12Z,15Z)) [Endoplasmic Reticulum Membrane] => PE(18:1(9Z)/18:3(9Z,12Z,15Z)) [Mitochondrial Inner Membrane]
5. Ethanolamine + Adenosine triphosphate => Adenosine diphosphate + Hydrogen Ion + O-Phosphoethanolamine; enzyme: Choline/ethanolamine kinase (Chka); EC 2.7.1.82
6. Cytidine triphosphate + O-Phosphoethanolamine => CDP-Ethanolamine + Pyrophosphate; enzyme: Ethanolamine-phosphate cytidylyltransferase (Pcyt2); EC 2.7.7.14
7. CDP-Ethanolamine + DG(18:1(9Z)/18:3(9Z,12Z,15Z)/0:0) => Cytidine monophosphate + PE(18:1(9Z)/18:3(9Z,12Z,15Z)); enzyme: Cholinephosphotransferase 1 (Chpt1)

## Linked pathways
Phosphatidylcholine Biosynthesis via PC(18:1(9Z)/18:3(9Z,12Z,15Z))

## Proteins
Phosphatidylserine decarboxylase proenzyme, mitochondrial (Pisd, D3ZAW2); Phosphatidylserine synthase 1 (Ptdss1, Q5PQL5); Ethanolamine-phosphate cytidylyltransferase (Pcyt2, O88637); Choline kinase alpha (Chka, Q01134); Cholinephosphotransferase 1 (Chpt1, Q66H21)

## Metabolites
Adenosine diphosphate; Adenosine triphosphate; CDP-Ethanolamine; Carbon dioxide; Choline; Cytidine monophosphate; Cytidine triphosphate; DG(18:1(9Z)/18:3(9Z,12Z,15Z)/0:0); Ethanolamine; Hydrogen Ion; L-Serine; O-Phosphoethanolamine; PC(18:1(9Z)/18:3(9Z,12Z,15Z)); PE(18:1(9Z)/18:3(9Z,12Z,15Z)); PS(18:1(9Z)/18:3(9Z,12Z,15Z)); Pyrophosphate

## References
PMID 15057822, PMID 15632090, PMID 22673903, PMID 15489334, PMID 6862014, PMID 2618245